nitric oxide biosynthesis II (mammals) in an organism or community that the file does not name
Subsystem of metaCycRxns (SysBioChalmers/RAVEN), a genome-scale metabolic model of an organism or community that the file does not name. It holds 3 reactions.

1. L-Arginine,NADPH:oxygen oxidoreductase (nitric-oxide-forming), EC 1.14.13.39
   2 L-Arginine + 3 NADPH + 4 O2 + H+ => 2 Citrulline + 3 NADP + 2 NO + 4 H2O

2. L-Citrulline:L-aspartate ligase (AMP-forming), EC 6.3.4.5
   ATP + L-Aspartate + Citrulline => AMP + L-Argininosuccinate + PPi + H+

3. N-(L-Argininosuccinate) arginie-lyase, EC 4.3.2.1
   L-Argininosuccinate <=> L-Arginine + Fumarate